Biosynthesis of cofactors - Marinomonas sp. MWYL1 (part 1 of 2)
KEGG pathway mmw01240
Organism: Marinomonas sp. MWYL1 (Prokaryotes > Bacteria > other Gammaproteobacteria > Marinomonas)
The steps and any description are KEGG's general ones. This genome's genes are matched to them by orthology.
Class: Pathway map

Heme biosynthesis, plants and bacteria, glutamate => heme (module M00121, complete in this genome):
(1) L-Glutamate => L-Glutamyl-tRNA(Glu). tRNA(Glu) + L-Glutamate + ATP <=> L-Glutamyl-tRNA(Glu) + Diphosphate + AMP (R05578, EC 6.1.1.17). Catalysed by glutamyl-tRNA synthetase: Mmwyl1_2880.
(2) L-Glutamyl-tRNA(Glu) => (S)-4-Amino-5-oxopentanoate. L-Glutamyl-tRNA(Glu) + NADPH + H+ <=> (S)-4-Amino-5-oxopentanoate + tRNA(Glu) + NADP+ (R04109, EC 1.2.1.70). Catalysed by glutamyl-tRNA reductase: Mmwyl1_3600.
(3) (S)-4-Amino-5-oxopentanoate => 5-Aminolevulinate. 5-Aminolevulinate <=> (S)-4-Amino-5-oxopentanoate (R02272, EC 5.4.3.8). Catalysed by glutamate-1-semialdehyde 2,1-aminomutase: Mmwyl1_1328.
(4) 5-Aminolevulinate => Porphobilinogen. 2 5-Aminolevulinate <=> Porphobilinogen + 2 H2O (R00036, EC 4.2.1.24). Catalysed by porphobilinogen synthase: Mmwyl1_0074, Mmwyl1_3998.
(5) Porphobilinogen => Hydroxymethylbilane. 4 Porphobilinogen + H2O <=> Hydroxymethylbilane + 4 Ammonia (R00084, EC 2.5.1.61). Catalysed by hydroxymethylbilane synthase: Mmwyl1_3591.
(6) Hydroxymethylbilane => Uroporphyrinogen III. Hydroxymethylbilane <=> Uroporphyrinogen III + H2O (R03165, EC 4.2.1.75). Catalysed by uroporphyrinogen-III synthase: Mmwyl1_3592.
(7) Uroporphyrinogen III => Coproporphyrinogen III. Uroporphyrinogen III <=> Coproporphyrinogen III + 4 CO2 (R03197, EC 4.1.1.37). Catalysed by uroporphyrinogen decarboxylase: Mmwyl1_1118.
(8) Coproporphyrinogen III => Protoporphyrinogen IX. Coproporphyrinogen III + Oxygen <=> Protoporphyrinogen IX + 2 CO2 + 2 H2O (R03220, EC 1.3.3.3). Catalysed by coproporphyrinogen III oxidase: Mmwyl1_0061. Alternatively: Coproporphyrinogen III + 2 S-Adenosyl-L-methionine <=> Protoporphyrinogen IX + 2 CO2 + 2 L-Methionine + 2 5'-Deoxyadenosine (R06895, EC 1.3.98.3). Catalysed by oxygen-independent coproporphyrinogen III oxidase: Mmwyl1_2234.
(9) Protoporphyrinogen IX => Protoporphyrin. Protoporphyrinogen IX + 3 Quinone <=> Protoporphyrin + 3 Hydroquinone (R09489, EC 1.3.5.3). Catalysed by menaquinone-dependent protoporphyrinogen oxidase: Mmwyl1_1487.
(10) Protoporphyrin => Heme. Protoporphyrin + Fe2+ <=> Heme + 2 H+ (R00310, EC 4.98.1.1). Catalysed by protoporphyrin/coproporphyrin ferrochelatase: Mmwyl1_2215.

Cobalamin biosynthesis, cobyrinate a,c-diamide => cobalamin (module M00122, complete in this genome):
(1) Cob(II)yrinate a,c diamide => Adenosyl cobyrinate a,c diamide. 2 ATP + 2 Cob(II)yrinate a,c diamide + [Reduced NADPH---hemoprotein reductase] <=> 2 Triphosphate + 2 Adenosyl cobyrinate a,c diamide + [Oxidized NADPH---hemoprotein reductase] (R12184, EC 2.5.1.17). Catalysed by cob(I)alamin adenosyltransferase: Mmwyl1_1413, Mmwyl1_2170.
(2) Adenosyl cobyrinate a,c diamide => Adenosyl cobyrinate hexaamide. Adenosyl cobyrinate a,c diamide + 4 L-Glutamine + 4 ATP + 4 H2O <=> Adenosyl cobyrinate hexaamide + 4 L-Glutamate + 4 Orthophosphate + 4 ADP (R05225, EC 6.3.5.10). Catalysed by adenosylcobyric acid synthase: Mmwyl1_3678.
(3) Adenosyl cobyrinate hexaamide => Adenosyl cobinamide. ATP + Adenosyl cobyrinate hexaamide + (R)-1-Aminopropan-2-ol <=> ADP + Orthophosphate + Adenosyl cobinamide (R07302, EC 6.3.1.10). Catalysed by cobalamin biosynthesis protein CobC: Mmwyl1_3676; adenosylcobinamide-phosphate synthase: Mmwyl1_3677.
(4) Adenosyl cobinamide => Adenosyl cobinamide phosphate. Adenosyl cobinamide + ATP <=> Adenosyl cobinamide phosphate + ADP (R05221, EC 2.7.1.156). Catalysed by adenosylcobinamide kinase / adenosylcobinamide-phosphate guanylyltransferase: Mmwyl1_3675. Alternatively: Adenosyl cobinamide + GTP <=> Adenosyl cobinamide phosphate + GDP (R06558, EC 2.7.1.156). Catalysed by adenosylcobinamide kinase / adenosylcobinamide-phosphate guanylyltransferase: Mmwyl1_3675.
- Alternative to steps 3-4: Adenosyl cobyrinate hexaamide => Adenosyl cobinamide phosphate. Adenosyl cobyrinate hexaamide + D-1-Aminopropan-2-ol O-phosphate + ATP <=> Adenosyl cobinamide phosphate + ADP + Orthophosphate (R06529, EC 6.3.1.10). Catalysed by cobalamin biosynthesis protein CobC: Mmwyl1_3676; adenosylcobinamide-phosphate synthase: Mmwyl1_3677.
(5) Adenosyl cobinamide phosphate => Adenosine-GDP-cobinamide. Adenosyl cobinamide phosphate + GTP <=> Adenosine-GDP-cobinamide + Diphosphate (R05222, EC 2.7.7.62). Catalysed by adenosylcobinamide kinase / adenosylcobinamide-phosphate guanylyltransferase: Mmwyl1_3675.
(6) New starting compound: Dimethylbenzimidazole => N1-(5-Phospho-alpha-D-ribosyl)-5,6-dimethylbenzimidazole. Nicotinate D-ribonucleotide + Dimethylbenzimidazole <=> Nicotinate + N1-(5-Phospho-alpha-D-ribosyl)-5,6-dimethylbenzimidazole + H+ (R04148, EC 2.4.2.21). Catalysed by nicotinate-nucleotide--dimethylbenzimidazole phosphoribosyltransferase: Mmwyl1_1409.
(7) N1-(5-Phospho-alpha-D-ribosyl)-5,6-dimethylbenzimidazole => alpha-Ribazole. N1-(5-Phospho-alpha-D-ribosyl)-5,6-dimethylbenzimidazole + H2O <=> alpha-Ribazole + Orthophosphate (R04594, EC 3.1.3.73). Catalysed by alpha-ribazole phosphatase: Mmwyl1_1411.
(8) Adenosine-GDP-cobinamide + alpha-Ribazole => Cobamide coenzyme. Cobamide coenzyme + GMP <=> Adenosine-GDP-cobinamide + alpha-Ribazole (R05223, EC 2.7.8.26). Catalysed by adenosylcobinamide-GDP ribazoletransferase: Mmwyl1_1410.

Pyridoxal phosphate biosynthesis, erythrose-4P => pyridoxal-P (module M00124, complete in this genome):
(1) D-Erythrose 4-phosphate <=> 4-Phospho-D-erythronate. D-Erythrose 4-phosphate + NAD+ + H2O <=> 4-Phospho-D-erythronate + NADH + H+ (R01825, EC 1.2.1.72). Catalysed by D-erythrose 4-phosphate dehydrogenase: Mmwyl1_4318.
(2) 4-Phospho-D-erythronate <=> 2-Oxo-3-hydroxy-4-phosphobutanoate. 4-Phospho-D-erythronate + NAD+ <=> 2-Oxo-3-hydroxy-4-phosphobutanoate + NADH + H+ (R04210, EC 1.1.1.290). Catalysed by erythronate-4-phosphate dehydrogenase: Mmwyl1_2280.
(3) 2-Oxo-3-hydroxy-4-phosphobutanoate <=> O-Phospho-4-hydroxy-L-threonine. O-Phospho-4-hydroxy-L-threonine + 2-Oxoglutarate <=> 2-Oxo-3-hydroxy-4-phosphobutanoate + L-Glutamate (R05085, EC 2.6.1.52). Catalysed by phosphoserine aminotransferase: Mmwyl1_2859.
(4) O-Phospho-4-hydroxy-L-threonine => 2-Amino-3-oxo-4-phosphonooxybutyrate. O-Phospho-4-hydroxy-L-threonine + NAD+ <=> 2-Amino-3-oxo-4-phosphonooxybutyrate + NADH + H+ (R05681, EC 1.1.1.262). Catalysed by 4-hydroxythreonine-4-phosphate dehydrogenase: Mmwyl1_1052.
(5) 2-Amino-3-oxo-4-phosphonooxybutyrate => 3-Amino-2-oxopropyl phosphate. 2-Amino-3-oxo-4-phosphonooxybutyrate <=> 3-Amino-2-oxopropyl phosphate + CO2 (R07406, EC 1.1.1.262). Catalysed by 4-hydroxythreonine-4-phosphate dehydrogenase: Mmwyl1_1052.
(6) 3-Amino-2-oxopropyl phosphate => Pyridoxine phosphate. 3-Amino-2-oxopropyl phosphate + 1-Deoxy-D-xylulose 5-phosphate <=> Pyridoxine phosphate + Orthophosphate + 2 H2O (R05838, EC 2.6.99.2). Catalysed by pyridoxine 5-phosphate synthase: Mmwyl1_2830.
(7) Pyridoxine phosphate => Pyridoxal phosphate. Pyridoxine phosphate + Oxygen <=> Hydrogen peroxide + Pyridoxal phosphate (R00278, EC 1.4.3.5). Catalysed by pyridoxamine 5'-phosphate oxidase: Mmwyl1_2993.

Pyrimidine ribonucleotide biosynthesis, UMP => UDP/UTP,CDP/CTP (module M00052, complete in this genome):
(1) UMP <=> UDP. ATP + UMP <=> ADP + UDP (R00158, EC 2.7.4.22). Catalysed by uridylate kinase: Mmwyl1_1274.
(2) UDP <=> UTP. ATP + UDP <=> ADP + UTP (R00156, EC 2.7.4.6). Catalysed by nucleoside-diphosphate kinase: Mmwyl1_1352.
(3) UTP => CTP. ATP + UTP + Ammonia <=> ADP + Orthophosphate + CTP (R00571, EC 6.3.4.2). Catalysed by CTP synthase: Mmwyl1_1298. Alternatively: ATP + UTP + L-Glutamine + H2O <=> ADP + Orthophosphate + CTP + L-Glutamate (R00573, EC 6.3.4.2). Catalysed by CTP synthase: Mmwyl1_1298.
(4) CTP <=> CDP. ATP + CDP <=> ADP + CTP (R00570, EC 2.7.4.6). Catalysed by nucleoside-diphosphate kinase: Mmwyl1_1352.

NAD biosynthesis, aspartate => quinolinate => NAD (module M00115, complete in this genome):
(1) L-Aspartate => Iminoaspartate. L-Aspartate + Oxygen <=> Iminoaspartate + Hydrogen peroxide (R00481, EC 1.4.3.16). Catalysed by L-aspartate oxidase: Mmwyl1_1097.
(2) Iminoaspartate => Quinolinate. Quinolinate + 2 H2O + Orthophosphate <=> Iminoaspartate + Glycerone phosphate (R04292, EC 2.5.1.72). Catalysed by quinolinate synthase: Mmwyl1_2197.
(3) Quinolinate => Nicotinate D-ribonucleotide. Nicotinate D-ribonucleotide + Diphosphate + CO2 <=> Quinolinate + 5-Phospho-alpha-D-ribose 1-diphosphate (R03348, EC 2.4.2.19). Catalysed by nicotinate-nucleotide pyrophosphorylase (carboxylating): Mmwyl1_2308.
(4) Nicotinate D-ribonucleotide => Deamino-NAD+. ATP + Nicotinate D-ribonucleotide <=> Diphosphate + Deamino-NAD+ (R03005, EC 2.7.7.18). Catalysed by nicotinate-nucleotide adenylyltransferase: Mmwyl1_2851.
(5) Deamino-NAD+ => NAD+. ATP + Deamino-NAD+ + L-Glutamine + H2O <=> AMP + Diphosphate + NAD+ + L-Glutamate (R00257, EC 6.3.5.1). Catalysed by NAD+ synthase (glutamine-hydrolysing): Mmwyl1_2961.

Pantothenate biosynthesis, valine/L-aspartate => pantothenate (module M00119, complete in this genome):
(1) L-Valine <=> 3-Methyl-2-oxobutanoic acid. L-Valine + 2-Oxoglutarate <=> 3-Methyl-2-oxobutanoic acid + L-Glutamate (R01214, EC 2.6.1.42). Catalysed by branched-chain amino acid aminotransferase: Mmwyl1_1558.
(2) 3-Methyl-2-oxobutanoic acid => 2-Dehydropantoate. 5,10-Methylenetetrahydrofolate + 3-Methyl-2-oxobutanoic acid + H2O <=> Tetrahydrofolate + 2-Dehydropantoate (R01226, EC 2.1.2.11). Catalysed by 3-methyl-2-oxobutanoate hydroxymethyltransferase: Mmwyl1_4016.
(3) 2-Dehydropantoate => (R)-Pantoate. (R)-Pantoate + NADP+ <=> 2-Dehydropantoate + NADPH + H+ (R02472, EC 1.1.1.169). Catalysed by 2-dehydropantoate 2-reductase: Mmwyl1_1818, Mmwyl1_2032.
(4) New starting compound: L-Aspartate => beta-Alanine. L-Aspartate <=> beta-Alanine + CO2 (R00489, EC 4.1.1.11). Catalysed by aspartate 1-decarboxylase: Mmwyl1_1263.
(5) (R)-Pantoate + beta-Alanine => Pantothenate. ATP + (R)-Pantoate + beta-Alanine <=> AMP + Diphosphate + Pantothenate (R02473, EC 6.3.2.1). Catalysed by pantoate--beta-alanine ligase: Mmwyl1_4017.

Coenzyme A biosynthesis, pantothenate => CoA (module M00120, complete in this genome):
(1) Pantothenate => D-4'-Phosphopantothenate. ATP + Pantothenate <=> ADP + D-4'-Phosphopantothenate (R03018, EC 2.7.1.33). Catalysed by type III pantothenate kinase: Mmwyl1_4291.
(2) D-4'-Phosphopantothenate => (R)-4'-Phosphopantothenoyl-L-cysteine. CTP + D-4'-Phosphopantothenate + L-Cysteine <=> CMP + Diphosphate + (R)-4'-Phosphopantothenoyl-L-cysteine (R04231, EC 6.3.2.5). Catalysed by phosphopantothenoylcysteine decarboxylase / phosphopantothenate---cysteine ligase: Mmwyl1_0623.
(3) (R)-4'-Phosphopantothenoyl-L-cysteine => Pantetheine 4'-phosphate. (R)-4'-Phosphopantothenoyl-L-cysteine <=> Pantetheine 4'-phosphate + CO2 (R03269, EC 4.1.1.36). Catalysed by phosphopantothenoylcysteine decarboxylase / phosphopantothenate---cysteine ligase: Mmwyl1_0623.
(4) Pantetheine 4'-phosphate => Dephospho-CoA. ATP + Pantetheine 4'-phosphate <=> Diphosphate + Dephospho-CoA (R03035, EC 2.7.7.3). Catalysed by pantetheine-phosphate adenylyltransferase: Mmwyl1_0548.
(5) Dephospho-CoA => CoA. ATP + Dephospho-CoA <=> ADP + CoA (R00130, EC 2.7.1.24). Catalysed by dephospho-CoA kinase: Mmwyl1_2316.

Biotin biosynthesis, pimeloyl-ACP/CoA => biotin (module M00123, complete in this genome):
(1) Pimeloyl-[acyl-carrier protein] => 8-Amino-7-oxononanoate. Pimeloyl-[acyl-carrier protein] + L-Alanine <=> 8-Amino-7-oxononanoate + Acyl-carrier protein + CO2 (R10124, EC 2.3.1.47). Catalysed by 8-amino-7-oxononanoate synthase: Mmwyl1_3456.
(2) New starting compound: Pimeloyl-CoA => 8-Amino-7-oxononanoate. Pimeloyl-CoA + L-Alanine <=> 8-Amino-7-oxononanoate + CoA + CO2 (R03210, EC 2.3.1.47). Catalysed by 8-amino-7-oxononanoate synthase: Mmwyl1_3456.
(3) 8-Amino-7-oxononanoate => 7,8-Diaminononanoate. S-Adenosyl-L-methionine + 8-Amino-7-oxononanoate <=> S-Adenosyl-4-methylthio-2-oxobutanoate + 7,8-Diaminononanoate (R03231, EC 2.6.1.62). Catalysed by adenosylmethionine---8-amino-7-oxononanoate aminotransferase: Mmwyl1_3459.
(4) 7,8-Diaminononanoate => Dethiobiotin. ATP + 7,8-Diaminononanoate + CO2 <=> ADP + Orthophosphate + Dethiobiotin (R03182, EC 6.3.3.3). Catalysed by dethiobiotin synthetase: Mmwyl1_3453.
(5) Dethiobiotin => Biotin. Dethiobiotin + Sulfur donor + 2 S-Adenosyl-L-methionine + 2 e- + 2 H+ <=> Biotin + 2 L-Methionine + 2 5'-Deoxyadenosine (R01078, EC 2.8.1.6). Catalysed by biotin synthase: Mmwyl1_3457.

Molybdenum cofactor biosynthesis, GTP => molybdenum cofactor (module M00880, complete in this genome):
(1) GTP => (8S)-3',8-Cyclo-7,8-dihydroguanosine 5'-triphosphate. GTP + S-Adenosyl-L-methionine + Reduced acceptor <=> (8S)-3',8-Cyclo-7,8-dihydroguanosine 5'-triphosphate + 5'-Deoxyadenosine + L-Methionine + Acceptor (R09394, EC 4.1.99.22). Catalysed by GTP 3',8-cyclase: Mmwyl1_1315.
(2) (8S)-3',8-Cyclo-7,8-dihydroguanosine 5'-triphosphate => Precursor Z. (8S)-3',8-Cyclo-7,8-dihydroguanosine 5'-triphosphate + H2O <=> Precursor Z + Diphosphate (R11372, EC 4.6.1.17). Catalysed by cyclic pyranopterin monophosphate synthase: Mmwyl1_2079.
(3) Precursor Z => Molybdopterin. Precursor Z + 2 Thiocarboxy-[sulfur-carrier protein] <=> Molybdopterin + 2 Sulfur-carrier protein (R09395, EC 2.8.1.12). Catalysed by molybdopterin synthase catalytic subunit: Mmwyl1_2081.
(4) Molybdopterin => Adenylated molybdopterin. ATP + Molybdopterin <=> Diphosphate + Adenylated molybdopterin (R09726, EC 2.7.7.75). Catalysed by molybdopterin adenylyltransferase: Mmwyl1_1314.
(5) Adenylated molybdopterin => Molybdoenzyme molybdenum cofactor. Adenylated molybdopterin + Molybdate <=> Molybdoenzyme molybdenum cofactor + AMP + H2O (R09735, EC 2.10.1.1). Catalysed by molybdopterin molybdotransferase: Mmwyl1_1313.

Adenine ribonucleotide biosynthesis, IMP => ADP,ATP (module M00049, complete in this genome):
(1) IMP => N6-(1,2-Dicarboxyethyl)-AMP. GTP + IMP + L-Aspartate <=> GDP + Orthophosphate + N6-(1,2-Dicarboxyethyl)-AMP (R01135, EC 6.3.4.4). Catalysed by adenylosuccinate synthase: Mmwyl1_2626.
(2) N6-(1,2-Dicarboxyethyl)-AMP => AMP. N6-(1,2-Dicarboxyethyl)-AMP <=> Fumarate + AMP (R01083, EC 4.3.2.2). Catalysed by adenylosuccinate lyase: Mmwyl1_3268.
(3) AMP => ADP. ATP + AMP <=> 2 ADP (R00127, EC 2.7.4.3). Catalysed by adenylate kinase: Mmwyl1_1256.
(4) ADP => ATP. ATP + NDP <=> ADP + Nucleoside triphosphate (R00331, EC 2.7.4.6). Catalysed by nucleoside-diphosphate kinase: Mmwyl1_1352.

Lipoic acid biosynthesis, plants and bacteria, octanoyl-ACP => dihydrolipoyl-E2/H (module M00881, complete in this genome):
(1) Octanoyl-[acp] => [Lipoyl-carrier protein E2]-N6-octanoyl-L-lysine. Octanoyl-[acp] + Lipoyl-carrier protein E2 <=> [Lipoyl-carrier protein E2]-N6-octanoyl-L-lysine + Acyl-carrier protein (R12427, EC 2.3.1.181). Catalysed by lipoyl(octanoyl) transferase: Mmwyl1_2842.
(2) [Lipoyl-carrier protein E2]-N6-octanoyl-L-lysine => Enzyme N6-(dihydrolipoyl)lysine. [Lipoyl-carrier protein E2]-N6-octanoyl-L-lysine + [Fe-S] cluster scaffold protein carrying a [4Fe-4S]2+ cluster + 2 S-Adenosyl-L-methionine + 2 Reduced [2Fe-2S] ferredoxin + 8 H+ <=> Enzyme N6-(dihydrolipoyl)lysine + [Fe-S] cluster scaffold protein + 2 Hydrogen sulfide + 4 Fe2+ + 2 L-Methionine + 2 5'-Deoxyadenosine + 2 Oxidized [2Fe-2S] ferredoxin (R12423, EC 2.8.1.8). Catalysed by lipoyl synthase: Mmwyl1_2841.
(3) From the substrate of step 1: Octanoyl-[acp] => [Glycine cleavage system H]-N6-octanoyl-L-lysine. Octanoyl-[acp] + Glycine cleavage system H <=> [Glycine cleavage system H]-N6-octanoyl-L-lysine + Acyl-carrier protein (R12428, EC 2.3.1.181). Catalysed by lipoyl(octanoyl) transferase: Mmwyl1_2842.
(4) [Glycine cleavage system H]-N6-octanoyl-L-lysine => Dihydrolipoylprotein. [Glycine cleavage system H]-N6-octanoyl-L-lysine + [Fe-S] cluster scaffold protein carrying a [4Fe-4S]2+ cluster + 2 S-Adenosyl-L-methionine + 2 Reduced [2Fe-2S] ferredoxin + 8 H+ <=> Dihydrolipoylprotein + [Fe-S] cluster scaffold protein + 2 Hydrogen sulfide + 4 Fe2+ + 2 L-Methionine + 2 5'-Deoxyadenosine + 2 Oxidized [2Fe-2S] ferredoxin (R12424, EC 2.8.1.8). Catalysed by lipoyl synthase: Mmwyl1_2841.

Glutathione biosynthesis, glutamate => glutathione (module M00118, complete in this genome):
(1) L-Glutamate => gamma-L-Glutamyl-L-cysteine. ATP + L-Glutamate + L-Cysteine <=> ADP + Orthophosphate + gamma-L-Glutamyl-L-cysteine (R00894, EC 6.3.2.2). Catalysed by glutamate---cysteine ligase: Mmwyl1_0750.
(2) gamma-L-Glutamyl-L-cysteine => Glutathione. ATP + gamma-L-Glutamyl-L-cysteine + Glycine <=> ADP + Orthophosphate + Glutathione (R00497, EC 6.3.2.3). Catalysed by glutathione synthase: Mmwyl1_4323.

Cobalamin biosynthesis, anaerobic, uroporphyrinogen III => sirohydrochlorin => cobyrinate a,c-diamide (module M00924, partly present):
(1) Uroporphyrinogen III => Precorrin 2. 2 S-Adenosyl-L-methionine + Uroporphyrinogen III <=> 2 S-Adenosyl-L-homocysteine + Precorrin 2 (R03194, EC 2.1.1.107). Catalysed by uroporphyrin-III C-methyltransferase: Mmwyl1_3251; uroporphyrin-III C-methyltransferase: Mmwyl1_3593.
(2) Precorrin 2 => Sirohydrochlorin. Reaction R03947. No gene is listed for this step.
(3) Sirohydrochlorin => Cobalt-sirohydrochlorin. Sirohydrochlorin + Cobalt ion <=> Cobalt-sirohydrochlorin + 2 H+ (R05807, EC 4.99.1.3). Catalysed by sirohydrochlorin cobaltochelatase: Mmwyl1_1378, Mmwyl1_2220.
(4) Cobalt-sirohydrochlorin => Cobalt-factor III. Cobalt-sirohydrochlorin + S-Adenosyl-L-methionine <=> Cobalt-factor III + S-Adenosyl-L-homocysteine (R05808, EC 2.1.1.151). Catalysed by precorrin-2/cobalt-factor-2 C20-methyltransferase: Mmwyl1_3374.
(5) Cobalt-factor III => Cobalt-precorrin 4. S-Adenosyl-L-methionine + Cobalt-factor III + Reduced acceptor <=> S-Adenosyl-L-homocysteine + Cobalt-precorrin 4 + Acceptor (R11580, EC 2.1.1.272). Catalysed by precorrin-3B C17-methyltransferase / cobalt-factor III methyltransferase: Mmwyl1_1374.
(6) Cobalt-precorrin 4 => Cobalt-precorrin 5A. Cobalt-precorrin 4 + S-Adenosyl-L-methionine <=> Cobalt-precorrin 5A + S-Adenosyl-L-homocysteine (R05810, EC 2.1.1.271). Catalysed by precorrin-4/cobalt-precorrin-4 C11-methyltransferase: Mmwyl1_1375.
(7) Cobalt-precorrin 5A => Cobalt-precorrin 5B. Cobalt-precorrin 5A + H2O <=> Cobalt-precorrin 5B + Acetaldehyde (R07772, EC 3.7.1.12). Catalysed by cobalt-precorrin 5A hydrolase: Mmwyl1_3373.
(8) Cobalt-precorrin 5B => Cobalt-precorrin 6. Cobalt-precorrin 5B + S-Adenosyl-L-methionine <=> Cobalt-precorrin 6 + S-Adenosyl-L-homocysteine (R07773, EC 2.1.1.195). Catalysed by cobalt-precorrin-5B (C1)-methyltransferase: Mmwyl1_3378.
(9) Cobalt-precorrin 6 => Cobalt-dihydro-precorrin 6. Cobalt-precorrin 6 + NADH + H+ <=> Cobalt-dihydro-precorrin 6 + NAD+ (R05812, EC 1.3.1.106). Catalysed by precorrin-6A/cobalt-precorrin-6A reductase: Mmwyl1_3377.
(10) Cobalt-dihydro-precorrin 6 => Cobalt-precorrin 7. Cobalt-dihydro-precorrin 6 + S-Adenosyl-L-methionine <=> Cobalt-precorrin 7 + S-Adenosyl-L-homocysteine + CO2 (R07774, EC 2.1.1.196). Catalysed by precorrin-6B C5,15-methyltransferase / cobalt-precorrin-6B C5,C15-methyltransferase: Mmwyl1_3375.
(11) Cobalt-precorrin 7 => Cobalt-precorrin 8. Cobalt-precorrin 7 + S-Adenosyl-L-methionine <=> Cobalt-precorrin 8 + S-Adenosyl-L-homocysteine (R07775, EC 2.1.1.289). Catalysed by precorrin-6B C5,15-methyltransferase / cobalt-precorrin-6B C5,C15-methyltransferase: Mmwyl1_3375.
(12) Cobalt-precorrin 8 <=> Cobyrinate (R05814, EC 5.4.99.60). Catalysed by precorrin-8X/cobalt-precorrin-8 methylmutase: Mmwyl1_3376.
(13) Cobyrinate => Cob(II)yrinate a,c diamide. Cobyrinate + 2 L-Glutamine + 2 ATP + 2 H2O <=> Cob(II)yrinate a,c diamide + 2 L-Glutamate + 2 ADP + 2 Orthophosphate (R05815, EC 6.3.5.11). Catalysed by cobyrinic acid a,c-diamide synthase: Mmwyl1_3379.

Cobalamin biosynthesis, aerobic, uroporphyrinogen III => precorrin 2 => cobyrinate a,c-diamide (module M00925, partly present):
(1) Uroporphyrinogen III => Precorrin 2. Reaction R03194 (Mmwyl1_3251, Mmwyl1_3593), as in step 1 of module M00924.
(2) Precorrin 2 => Precorrin 3A. S-Adenosyl-L-methionine + Precorrin 2 <=> S-Adenosyl-L-homocysteine + Precorrin 3A + H+ (R03948, EC 2.1.1.130). Catalysed by precorrin-2/cobalt-factor-2 C20-methyltransferase: Mmwyl1_3374.
(3) Precorrin 3A => Precorrin 3B. Reaction R05217. No gene is listed for this step.
(4) Precorrin 3B => Precorrin 4. S-Adenosyl-L-methionine + Precorrin 3B <=> S-Adenosyl-L-homocysteine + Precorrin 4 (R05180, EC 2.1.1.131). Catalysed by precorrin-3B C17-methyltransferase / cobalt-factor III methyltransferase: Mmwyl1_1374.
(5) Precorrin 4 => Precorrin 5. S-Adenosyl-L-methionine + Precorrin 4 <=> S-Adenosyl-L-homocysteine + Precorrin 5 (R05181, EC 2.1.1.133). Catalysed by precorrin-4/cobalt-precorrin-4 C11-methyltransferase: Mmwyl1_1375.
(6) Precorrin 5 => Precorrin 6X. Reaction R05219. No gene is listed for this step.
(7) Precorrin 6X => Precorrin 6Y. Precorrin 6Y + NADP+ <=> Precorrin 6X + NADPH + H+ (R05150, EC 1.3.1.54). Catalysed by precorrin-6A/cobalt-precorrin-6A reductase: Mmwyl1_3377.
(8) Precorrin 6Y => Precorrin 8X. 2 S-Adenosyl-L-methionine + Precorrin 6Y <=> 2 S-Adenosyl-L-homocysteine + Precorrin 8X + CO2 (R05149, EC 2.1.1.132). Catalysed by precorrin-6B C5,15-methyltransferase / cobalt-precorrin-6B C5,C15-methyltransferase: Mmwyl1_3375.
(9) Precorrin 8X <=> Hydrogenobyrinate (R05177, EC 5.4.99.61). Catalysed by precorrin-8X/cobalt-precorrin-8 methylmutase: Mmwyl1_3376.
(10) Hydrogenobyrinate => Hydrogenobyrinate a,c diamide. Hydrogenobyrinate + 2 L-Glutamine + 2 ATP + 2 H2O <=> Hydrogenobyrinate a,c diamide + 2 Orthophosphate + 2 L-Glutamate + 2 ADP (R05224, EC 6.3.5.9). Catalysed by cobyrinic acid a,c-diamide synthase: Mmwyl1_3379.
(11) Hydrogenobyrinate a,c diamide => Cob(II)yrinate a,c diamide. Hydrogenobyrinate a,c diamide + Cobalt ion + ATP + H2O <=> Cob(II)yrinate a,c diamide + Orthophosphate + ADP + H+ (R05227, EC 6.6.1.2). Catalysed by cobaltochelatase CobN: Mmwyl1_1377.
